One subsystem of Bacteroides fragilis YCH46 (cgj-tang/MAMBO_MCMC_run), a genome-scale metabolic model of Bacteroides fragilis YCH46: 3 reactions and 4 genes.
The model file names no subsystems; reactions are grouped by the subsystem or pathway that their identifiers have in BiGG, VMH, KEGG or MetaCyc, so a group may be only a fragment of its pathway.

reaction | equation | compartment | EC | gene rule | PMID
2-Acetolactate pyruvate-lyase (carboxylating) | (S)-2-Acetolactate + Thiamine diphosphate <=> Hydroxy ethyl Thiamin diphosphate + pyruvate | cytosol | 2.2.1.6 | 6666666.58861.peg.3883 [g46] and 295405.11.peg.3610 [g47] | -
1-pyrroline-5-carboxylate dehydrogenase | L-Glutamate 5-semialdehyde + Water + Nicotinamide adenine dinucleotide => L-glutamate(1-) + 2 proton + Nicotinamide adenine dinucleotide - reduced | cytosol | 1.5.1.12 | 6666666.58861.peg.3920 [g506] | -
ornithine transacetylase | N(2)-acetyl-L-ornithine + L-glutamate(1-) <=> N-acetyl-L-glutamate(2-) + Ornithine | cytosol | 2.3.1.35 | 6666666.58861.peg.427 [g53] | -

Genes: 6666666.58861.peg.3883, 295405.11.peg.3610, 6666666.58861.peg.427, 6666666.58861.peg.3920

Subsystem: Amino Acid Metabolism